EMBL GEMs Risungbinella massiliensis GD1: Folate Metabolism
Organism: Risungbinella massiliensis GD1
6 reactions and 3 genes.
The model file names no subsystems; reactions are grouped by the subsystem or pathway that their identifiers have in BiGG, VMH, KEGG or MetaCyc, so a group may be only a fragment of its pathway.

reaction | equation | compartment | EC | gene rule | PMID
Formate-tetrahydrofolate ligase | ATP + Formate + 5,6,7,8-Tetrahydrofolate → 10-Formyltetrahydrofolate + ADP + Phosphate | cytosol | 6.3.4.3 | WP_044640382.1 | -
Methenyltetrahydrofolate cyclohydrolase | H2O + 5,10-Methenyltetrahydrofolate ⇌ 10-Formyltetrahydrofolate + H+ | cytosol | 3.5.4.9 | WP_044640382.1 | -
Glycolaldehyde dehydrogenase | Glycolaldehyde + H2O + NAD+ → Glycolate + 2 H+ + NADH | cytosol | 1.2.1.21 | - | -
2-amino-4-hydroxy-6-hydroxymethyldihydropteridine diphosphokinase | ATP + 2 Amino 4 hydroxy 6 hydroxymethyl 7 8 dihydropteridine → AMP + H+ + 2 Amino 4 hydroxy 6 hydroxymethyl 7 8 dihydropteridine diphosphate | cytosol | - | WP_082050539.1 | -
Dihydropteroate synthase | 4-Aminobenzoate + 2 Amino 4 hydroxy 6 hydroxymethyl 7 8 dihydropteridine diphosphate → Dihydropteroate + Diphosphate | cytosol | 2.5.1.15 | WP_044641839.1 | -
Methylenetetrahydrofolate dehydrogenase (NADP) | 5,10-Methylenetetrahydrofolate + NADP+ ⇌ 5,10-Methenyltetrahydrofolate + NADPH | cytosol | 1.5.1.5 | WP_044640382.1 | -